One subsystem of 226185.9 (emmamglass/PATHGENN), a genome-scale metabolic model of Enterococcus faecalis V583: 3 reactions and 7 genes.
The model file names no subsystems; reactions are grouped by the subsystem or pathway that their identifiers have in BiGG, VMH, KEGG or MetaCyc, so a group may be only a fragment of its pathway.
Identifiers like efl:EF62_1273 are KEGG genes, often of other species, which seem to stand in for this genome's matching genes.

reaction | equation | compartment | EC | gene rule | PMID
primary_alcohol:NAD+ oxidoreductase | 1-Alcohol + NAD <=> RCHO + NADH + H+ | cytosol | 1.1.1.1, 1.1.1.71 | efl:EF62_1273 or btw:BF38_4662 or efa:EF0111 or efa:EF1826 | -
Aldehyde:NAD+ oxidoreductase | H2O + NAD + RCHO <=> Fatty acid + NADH + 2 H+ | cytosol | 1.2.1.3, 1.2.1.5 | efi:OG1RF_10198 or sld:T261_0279 | -
Probable Enoyl-Coa Hydratase/Isomerase | Crotonyl-CoA + H2O <=> (S)-3-Hydroxybutyryl-CoA | cytosol | 4.2.1.-, 4.2.1.17, 4.2.1.55 | dex:HWD60_13890 | -

Subsystem: Fatty Acid Degradation